# Metabolic pathways - Callithrix jacchus (white-tufted-ear marmoset) (part 13 of 14)
KEGG pathway cjc01100
Organism: Callithrix jacchus (white-tufted-ear marmoset) (Eukaryotes > Animals > Mammals > Primates)
Derived from the reference map by orthology, which does not show that the pathway is active here.

[Further reactions]
- Protein lysine <=> Protein N6-methyl-L-lysine. Protein lysine + S-Adenosyl-L-methionine <=> Protein N6-methyl-L-lysine + S-Adenosyl-L-homocysteine (R03875, EC 2.1.1.354, 2.1.1.355, 2.1.1.356, 2.1.1.357, 2.1.1.359, 2.1.1.360, 2.1.1.361, 2.1.1.364, 2.1.1.367, 2.1.1.370, 2.1.1.371, 2.1.1.60). Catalysed by [histone H3]-lysine9 N-methyltransferase (ecotropic virus integration site 1 protein): MECOM (100403987); [histone H3]-lysine4 N-trimethyltransferase ASH1L: ASH1L (100393607); [histone H3]-lysine4 N-trimethyltransferase MLL1: KMT2A (100391138); [histone H3]-lysine4 N-trimethyltransferase MLL2: KMT2D (100408425); [histone H3]-lysine4 N-trimethyltransferase MLL3: KMT2C (100401397); [histone H3]-lysine4 N-trimethyltransferase MLL5: KMT2E (100389921); [histone H3]-lysine9 N-trimethyltransferase SUV39H: SUV39H1 (100401369), SUV39H2 (100401513); [histone H3]-lysine9 N-trimethyltransferase EHMT: EHMT2 (100408867); [histone H3]-lysine4 N-trimethyltransferase SETD1: SETD1B (100398610), SETD1A (100415635); [histone H3]-lysine36 N-trimethyltransferase: SETD2 (100411953); [histone H3]-lysine36 N-dimethyltransferase NSD2: NSD2 (100407883); [histone H3]-lysine4 N-dimethyltransferase / [histone H3]-lysine27 N-dimethyltransferase: NSD3 (100389349); [histone H3]-lysine4/36 N-trimethyltransferase SMYD: SMYD1 (100388751), SMYD3 (100392519), SMYD2 (100404005); [histone H3]-lysine79 N-trimethyltransferase: DOT1L (100407532); [histone H4]-lysine20 N-methyltransferase SETD8: KMT5A (100414548); [histone H3]-lysine27 N-trimethyltransferase EZH2: EZH2 (100394758); [histone H3]-lysine4 N-methyltransferase: SETD7 (100414241); [histone H3]-lysine9 N-trimethyltransferase PRDM2: PRDM2 (100385110); [histone H3]-lysine36 N-dimethyltransferase SETMAR: SETMAR (100385401); [histone H3]-lysine4 N-trimethyltransferase MLL4: KMT2B (100407541); [histone H3]-lysine36 N-dimethyltransferase NSD1: NSD1 (100405201); [histone H3]-lysine27 N-trimethyltransferase EZH1: EZH1 (100411881); [histone H3]-lysine9 N-trimethyltransferase SETDB2: SETDB2 (100394788); calmodulin-lysine N-methyltransferase: CAMKMT (100399973); [histone H4]-lysine20 N-methyltransferase PRDM6: PRDM6 (100411011); [histone H3]-lysine4 N-trimethyltransferase PRDM7/9: PRDM7 (100399648); [histone H3]-lysine9 N-methyltransferase: PRDM16 (118155323).
- Protein N6-methyl-L-lysine <=> Protein N6,N6-dimethyl-L-lysine. S-Adenosyl-L-methionine + Protein N6-methyl-L-lysine <=> S-Adenosyl-L-homocysteine + Protein N6,N6-dimethyl-L-lysine (R04866, EC 2.1.1.354, 2.1.1.355, 2.1.1.356, 2.1.1.357, 2.1.1.359, 2.1.1.360, 2.1.1.362, 2.1.1.370, 2.1.1.371, 2.1.1.60). Catalysed by [histone H3]-lysine4 N-trimethyltransferase ASH1L: ASH1L; [histone H3]-lysine4 N-trimethyltransferase MLL1: KMT2A; [histone H3]-lysine4 N-trimethyltransferase MLL2: KMT2D; [histone H3]-lysine4 N-trimethyltransferase MLL3: KMT2C; [histone H3]-lysine4 N-trimethyltransferase MLL5: KMT2E; [histone H3]-lysine9 N-trimethyltransferase SUV39H: SUV39H1, SUV39H2; [histone H3]-lysine9 N-trimethyltransferase EHMT: EHMT2; [histone H3]-lysine4 N-trimethyltransferase SETD1: SETD1B, SETD1A; [histone H3]-lysine36 N-trimethyltransferase: SETD2; [histone H3]-lysine36 N-dimethyltransferase NSD2: NSD2; [histone H3]-lysine4 N-dimethyltransferase / [histone H3]-lysine27 N-dimethyltransferase: NSD3; [histone H3]-lysine4/36 N-trimethyltransferase SMYD: SMYD1, SMYD3, SMYD2; [histone H3]-lysine79 N-trimethyltransferase: DOT1L; [histone H4]-N-methyl-L-lysine20 N-methyltransferase: KMT5C (100393036), KMT5B (100400804); [histone H3]-lysine27 N-trimethyltransferase EZH2: EZH2; [histone H3]-lysine9 N-trimethyltransferase PRDM2: PRDM2; [histone H3]-lysine36 N-dimethyltransferase SETMAR: SETMAR; [histone H3]-lysine4 N-trimethyltransferase MLL4: KMT2B; [histone H3]-lysine36 N-dimethyltransferase NSD1: NSD1; [histone H3]-lysine27 N-trimethyltransferase EZH1: EZH1; [histone H3]-lysine9 N-trimethyltransferase SETDB2: SETDB2; calmodulin-lysine N-methyltransferase: CAMKMT; [histone H3]-lysine4 N-trimethyltransferase PRDM7/9: PRDM7.
- Protein N6,N6-dimethyl-L-lysine <=> Protein N6,N6,N6-trimethyl-L-lysine. S-Adenosyl-L-methionine + Protein N6,N6-dimethyl-L-lysine <=> S-Adenosyl-L-homocysteine + Protein N6,N6,N6-trimethyl-L-lysine (R04867, EC 2.1.1.354, 2.1.1.355, 2.1.1.356, 2.1.1.359, 2.1.1.360, 2.1.1.366, 2.1.1.60). Catalysed by [histone H3]-lysine4 N-trimethyltransferase ASH1L: ASH1L; [histone H3]-lysine4 N-trimethyltransferase MLL1: KMT2A; [histone H3]-lysine4 N-trimethyltransferase MLL2: KMT2D; [histone H3]-lysine4 N-trimethyltransferase MLL3: KMT2C; [histone H3]-lysine4 N-trimethyltransferase MLL5: KMT2E; [histone H3]-lysine9 N-trimethyltransferase SUV39H: SUV39H1, SUV39H2; [histone H3]-lysine9 N-trimethyltransferase EHMT: EHMT2; [histone H3]-N6,N6-dimethyl-lysine9 N-methyltransferase: SETDB1 (100411734); [histone H3]-lysine4 N-trimethyltransferase SETD1: SETD1B, SETD1A; [histone H3]-lysine36 N-trimethyltransferase: SETD2; [histone H3]-lysine36 N-dimethyltransferase NSD2: NSD2; [histone H3]-lysine4 N-dimethyltransferase / [histone H3]-lysine27 N-dimethyltransferase: NSD3; [histone H3]-lysine4/36 N-trimethyltransferase SMYD: SMYD1, SMYD3, SMYD2; [histone H3]-lysine79 N-trimethyltransferase: DOT1L; [histone H3]-lysine27 N-trimethyltransferase EZH2: EZH2; [histone H3]-lysine9 N-trimethyltransferase PRDM2: PRDM2; [histone H3]-lysine4 N-trimethyltransferase MLL4: KMT2B; [histone H3]-lysine36 N-dimethyltransferase NSD1: NSD1; [histone H3]-lysine27 N-trimethyltransferase EZH1: EZH1; [histone H3]-lysine9 N-trimethyltransferase SETDB2: SETDB2; calmodulin-lysine N-methyltransferase: CAMKMT; [histone H3]-lysine4 N-trimethyltransferase PRDM7/9: PRDM7.
- Glutaminyl-tRNA <=> L-Glutamyl-tRNA(Gln). Glutaminyl-tRNA + L-Glutamate + Orthophosphate + ADP <=> L-Glutamyl-tRNA(Gln) + L-Glutamine + ATP + H2O (R03905, EC 6.3.5.7). Catalysed by aspartyl-tRNA(Asn)/glutamyl-tRNA(Gln) amidotransferase subunit A: QRSL1 (100402932); aspartyl-tRNA(Asn)/glutamyl-tRNA(Gln) amidotransferase subunit B: GATB (100407514).
- Chondroitin <=> Dermatan (R04104, EC 5.1.3.19). Catalysed by chondroitin-glucuronate 5-epimerase: DSE (100408506), DSEL (100415158).
- 3-Hydroxyisovaleryl-CoA <=> 3-Methylcrotonyl-CoA. 3-Hydroxyisovaleryl-CoA <=> 3-Methylcrotonyl-CoA + H2O (R04137, EC 4.2.1.17). Catalysed by enoyl-CoA hydratase: ECHS1; enoyl-CoA hydratase / 3-hydroxyacyl-CoA dehydrogenase / 3,2-trans-enoyl-CoA isomerase: EHHADH; enoyl-CoA hydratase / long-chain 3-hydroxyacyl-CoA dehydrogenase: HADHA.
- 2-Acyl-1-alkyl-sn-glycero-3-phosphate <=> 1-Alkyl-2-acylglycerol. 2-Acyl-1-alkyl-sn-glycero-3-phosphate + H2O <=> 1-Alkyl-2-acylglycerol + Orthophosphate (R04162, EC 3.1.3.4). Catalysed by phospholipid phosphatase: PLPP3, PLPP1, PLPP2, LOC100410701.
- Globoside <=> alpha-D-Galactosyl-(1->4)-beta-D-galactosyl-(1->4)-beta-D-glucosyl-(1<->1)-ceramide. alpha-D-Galactosyl-(1->4)-beta-D-galactosyl-(1->4)-beta-D-glucosyl-(1<->1)-ceramide + N-Acetyl-D-galactosamine <=> Globoside + H2O (R04184, EC 3.2.1.52). Catalysed by hexosaminidase: HEXB, HEXA.
- alpha-D-Galactosyl-(1->4)-beta-D-galactosyl-(1->4)-beta-D-glucosyl-(1<->1)-ceramide <=> Lactosylceramide. alpha-D-Galactosyl-(1->4)-beta-D-galactosyl-(1->4)-beta-D-glucosyl-(1<->1)-ceramide + H2O <=> D-Galactose + Lactosylceramide (R03618, EC 3.2.1.22). Catalysed by alpha-galactosidase: GLA.
- (2S,3S)-3-Hydroxy-2-methylbutanoyl-CoA <=> 2-Methylacetoacetyl-CoA. (2S,3S)-3-Hydroxy-2-methylbutanoyl-CoA + NAD+ <=> 2-Methylacetoacetyl-CoA + NADH + H+ (R04203, EC 1.1.1.178, 1.1.1.35). Catalysed by 3-hydroxyacyl-CoA dehydrogenase: HADH; enoyl-CoA hydratase / 3-hydroxyacyl-CoA dehydrogenase / 3,2-trans-enoyl-CoA isomerase: EHHADH; 3-hydroxyacyl-CoA dehydrogenase / 3-hydroxy-2-methylbutyryl-CoA dehydrogenase: HSD17B10 (100402832).
- (2S,3S)-3-Hydroxy-2-methylbutanoyl-CoA <=> 2-Methylbut-2-enoyl-CoA. (2S,3S)-3-Hydroxy-2-methylbutanoyl-CoA <=> 2-Methylbut-2-enoyl-CoA + H2O (R04204, EC 4.2.1.17). Catalysed by enoyl-CoA hydratase: ECHS1; enoyl-CoA hydratase / 3-hydroxyacyl-CoA dehydrogenase / 3,2-trans-enoyl-CoA isomerase: EHHADH; enoyl-CoA hydratase / long-chain 3-hydroxyacyl-CoA dehydrogenase: HADHA.
- 2-Methylbut-2-enoyl-CoA <=> (S)-2-Methylbutanoyl-CoA. (S)-2-Methylbutanoyl-CoA + Acceptor <=> 2-Methylbut-2-enoyl-CoA + Reduced acceptor (R03172, EC 1.3.8.1, 1.3.8.5, 1.3.8.7). Catalysed by butyryl-CoA dehydrogenase: ACADS; acyl-CoA dehydrogenase: ACADM; short-chain 2-methylacyl-CoA dehydrogenase: ACADSB.
- 2-Aminoethylphosphonate <=> CMP-2-aminoethylphosphonate. CTP + 2-Aminoethylphosphonate <=> Diphosphate + CMP-2-aminoethylphosphonate (R04247, EC 2.7.7.14). Catalysed by ethanolamine-phosphate cytidylyltransferase: PCYT2.
- CMP-2-aminoethylphosphonate <=> Diacylglyceryl-2-aminoethylphosphonate. CMP-2-aminoethylphosphonate + 1,2-Diacyl-sn-glycerol <=> CMP + Diacylglyceryl-2-aminoethylphosphonate (R04920, EC 2.7.8.1). Catalysed by ethanolaminephosphotransferase: SELENOI; choline/ethanolamine phosphotransferase: CEPT1.
- trans-3-Hydroxy-L-proline <=> 1-Pyrroline-2-carboxylate. trans-3-Hydroxy-L-proline <=> 1-Pyrroline-2-carboxylate + H2O (R04374, EC 4.2.1.77). Catalysed by trans-L-3-hydroxyproline dehydratase: L3HYPDH (100402030).
- 1-(1-Alkenyl)-sn-glycero-3-phosphoethanolamine <=> O-1-Alk-1-enyl-2-acyl-sn-glycero-3-phosphoethanolamine. Acyl-CoA + 1-(1-Alkenyl)-sn-glycero-3-phosphoethanolamine <=> CoA + O-1-Alk-1-enyl-2-acyl-sn-glycero-3-phosphoethanolamine (R04413, EC 2.3.1.121). Catalysed by lysophospholipid acyltransferase: LPCAT4.
- O-1-Alk-1-enyl-2-acyl-sn-glycero-3-phosphoethanolamine <=> 1-Alkyl-2-acylglycerophosphoethanolamine. 1-Alkyl-2-acylglycerophosphoethanolamine + 2 Ferrocytochrome b5 + Oxygen + 2 H+ <=> O-1-Alk-1-enyl-2-acyl-sn-glycero-3-phosphoethanolamine + 2 Ferricytochrome b5 + 2 H2O (R04571, EC 1.14.19.77). Catalysed by plasmanylethanolamine desaturase: PEDS1 (100538343).
- O-1-Alk-1-enyl-2-acyl-sn-glycero-3-phosphoethanolamine <=> 1-Alkenyl-2-acylglycerol. O-1-Alk-1-enyl-2-acyl-sn-glycero-3-phosphoethanolamine + CMP <=> 1-Alkenyl-2-acylglycerol + CDP-ethanolamine (R07384, EC 2.7.8.1). Catalysed by ethanolaminephosphotransferase: SELENOI; choline/ethanolamine phosphotransferase: CEPT1.
- O-1-Alk-1-enyl-2-acyl-sn-glycero-3-phosphoethanolamine <=> 2-Acyl-1-(1-alkenyl)-sn-glycero-3-phosphate. O-1-Alk-1-enyl-2-acyl-sn-glycero-3-phosphoethanolamine + H2O <=> 2-Acyl-1-(1-alkenyl)-sn-glycero-3-phosphate + Ethanolamine (R07385, EC 3.1.4.4). Catalysed by phospholipase D1/2: PLD2, PLD1; phospholipase D3/4: PLD3, PLD4.
- Phosphatidylinositol-3,4,5-trisphosphate <=> 1-Phosphatidyl-D-myo-inositol 4,5-bisphosphate. Phosphatidylinositol-3,4,5-trisphosphate + H2O <=> 1-Phosphatidyl-D-myo-inositol 4,5-bisphosphate + Orthophosphate (R04513, EC 3.1.3.67). Catalysed by phosphatidylinositol-3,4,5-trisphosphate 3-phosphatase and dual-specificity protein phosphatase PTEN: PTEN.
- Phosphatidylinositol-3,4,5-trisphosphate <=> 1-Phosphatidyl-D-myo-inositol 4,5-bisphosphate. ATP + 1-Phosphatidyl-D-myo-inositol 4,5-bisphosphate <=> ADP + Phosphatidylinositol-3,4,5-trisphosphate (R04545, EC 2.7.1.153). Catalysed by phosphatidylinositol-4,5-bisphosphate 3-kinase catalytic subunit alpha/beta/delta: PIK3CB (100391655), PIK3CD (100398849), PIK3CA (100403494); phosphatidylinositol-4,5-bisphosphate 3-kinase catalytic subunit gamma: PIK3CG (100394268).
- D-Galactosyl-N-acetyl-D-galactosaminyl-(N-acetylneuraminyl)-D-galactosyl-D-glucosylceramide <=> N-Acetyl-D-galactosaminyl-(N-acetylneuraminyl)-D-galactosyl-D-glucosylceramide. D-Galactosyl-N-acetyl-D-galactosaminyl-(N-acetylneuraminyl)-D-galactosyl-D-glucosylceramide + H2O <=> N-Acetyl-D-galactosaminyl-(N-acetylneuraminyl)-D-galactosyl-D-glucosylceramide + D-Galactose (R04633, EC 3.2.1.23). Catalysed by beta-galactosidase: GLB1.
- N-Acetyl-D-galactosaminyl-(N-acetylneuraminyl)-D-galactosyl-D-glucosylceramide <=> GM3. N-Acetyl-D-galactosaminyl-(N-acetylneuraminyl)-D-galactosyl-D-glucosylceramide + H2O <=> GM3 + N-Acetyl-D-galactosamine (R04586, EC 3.2.1.52). Catalysed by hexosaminidase: HEXB, HEXA.
- GM3 <=> Lactosylceramide. Lactosylceramide + N-Acetylneuraminate <=> GM3 + H2O (R03491, EC 3.2.1.18). Catalysed by sialidase-1: NEU1; sialidase-2/3/4: NEU4, NEU3, NEU2.
- Tetrahydrocortisone <=> 17alpha,21-Dihydroxy-5beta-pregnane-3,11,20-trione. Tetrahydrocortisone + NAD+ <=> 17alpha,21-Dihydroxy-5beta-pregnane-3,11,20-trione + NADH + H+ (R04829, EC 1.1.1.50). Catalysed by 3alpha-hydroxysteroid 3-dehydrogenase / chlordecone reductase: 100405255, AKR1C4.
- 17alpha,21-Dihydroxy-5beta-pregnane-3,11,20-trione <=> Cortisone. 17alpha,21-Dihydroxy-5beta-pregnane-3,11,20-trione + NADP+ <=> Cortisone + NADPH + H+ (R02893, EC 1.3.1.3). Catalysed by 3-oxo-5-beta-steroid 4-dehydrogenase: AKR1D1.
- Tetrahydrocortisone <=> 17alpha,21-Dihydroxy-5beta-pregnane-3,11,20-trione. Tetrahydrocortisone + NADP+ <=> 17alpha,21-Dihydroxy-5beta-pregnane-3,11,20-trione + NADPH + H+ (R04830, EC 1.1.1.50). Catalysed by 3alpha-hydroxysteroid 3-dehydrogenase / chlordecone reductase: 100405255, AKR1C4.
- Urocortisol <=> Dihydrocortisol. Urocortisol + NAD+ <=> Dihydrocortisol + NADH + H+ (R04832, EC 1.1.1.50). Catalysed by 3alpha-hydroxysteroid 3-dehydrogenase / chlordecone reductase: 100405255, AKR1C4.
- Dihydrocortisol <=> Cortisol. Dihydrocortisol + NADP+ <=> Cortisol + NADPH + H+ (R02841, EC 1.3.1.3). Catalysed by 3-oxo-5-beta-steroid 4-dehydrogenase: AKR1D1.
- Urocortisol <=> Dihydrocortisol. Urocortisol + NADP+ <=> Dihydrocortisol + NADPH + H+ (R04833, EC 1.1.1.50). Catalysed by 3alpha-hydroxysteroid 3-dehydrogenase / chlordecone reductase: 100405255, AKR1C4.
- 21-Deoxycortisol <=> 11beta-Hydroxyprogesterone. 21-Deoxycortisol + [Oxidized NADPH---hemoprotein reductase] + H2O <=> 11beta-Hydroxyprogesterone + [Reduced NADPH---hemoprotein reductase] + Oxygen (R04852, EC 1.14.14.19). Catalysed by steroid 17alpha-monooxygenase / 17alpha-hydroxyprogesterone deacetylase: CYP17A1.
- 5-Hydroxyindoleacetaldehyde <=> 5-Hydroxyindoleacetate. 5-Hydroxyindoleacetaldehyde + NAD+ + H2O <=> 5-Hydroxyindoleacetate + H+ + NADH (R04903, EC 1.2.1.3). Catalysed by aldehyde dehydrogenase (NAD+): ALDH2, ALDH1B1, ALDH16A1, ALDH3A2; aldehyde dehydrogenase family 9 member A1: ALDH9A1; aldehyde dehydrogenase family 7 member A1: 100401828, ALDH7A1.
- 5-Hydroxyindoleacetaldehyde <=> 5-Hydroxyindoleacetate. 5-Hydroxyindoleacetaldehyde + Oxygen + H2O <=> 5-Hydroxyindoleacetate + Hydrogen peroxide (R04904, EC 1.2.3.1). Catalysed by aldehyde oxidase: AOX1, AOX2.
- 5-Hydroxykynurenamine <=> 4,6-Dihydroxyquinoline. 5-Hydroxykynurenamine + H2O + Oxygen <=> 4,6-Dihydroxyquinoline + Ammonia + Hydrogen peroxide + H2O (R04908, EC 1.4.3.4). Catalysed by monoamine oxidase: MAOB, MAOA.
- 5-Hydroxykynurenamine <=> 5-Hydroxykynurenine. 5-Hydroxykynurenamine + CO2 <=> 5-Hydroxykynurenine (R04909, EC 4.1.1.28). Catalysed by aromatic-L-amino-acid/L-tryptophan decarboxylase: DDC.
- Se-Methyl-L-selenocysteine <=> Methaneselenol. Se-Methyl-L-selenocysteine + H2O <=> Pyruvate + Ammonia + Methaneselenol (R09366, EC 4.4.1.1, 4.4.1.13). Catalysed by kynurenine---oxoglutarate transaminase / cysteine-S-conjugate beta-lyase / glutamine---phenylpyruvate transaminase: KYAT1, KYAT3; cystathionine gamma-lyase: CTH.
- L-Selenocystathionine <=> Selenohomocysteine. L-Selenocystathionine + H2O <=> Selenohomocysteine + Ammonia + Pyruvate (R04941, EC 4.4.1.13). Catalysed by kynurenine---oxoglutarate transaminase / cysteine-S-conjugate beta-lyase / glutamine---phenylpyruvate transaminase: KYAT1, KYAT3.
- Selenohomocysteine <=> L-Selenomethionine. Selenohomocysteine + 5-Methyltetrahydropteroyltri-L-glutamate <=> L-Selenomethionine + Tetrahydropteroyltri-L-glutamate (R09365, EC 2.1.1.13). Catalysed by 5-methyltetrahydrofolate--homocysteine methyltransferase: MTR.
- L-Selenomethionine <=> Methaneselenol. L-Selenomethionine + H2O <=> Methaneselenol + Ammonia + 2-Oxobutanoate (R04770, EC 4.4.1.1). Catalysed by cystathionine gamma-lyase: CTH.
- L-Selenomethionine <=> Selenomethionyl-tRNA(Met). ATP + L-Selenomethionine + tRNA(Met) <=> AMP + Diphosphate + Selenomethionyl-tRNA(Met) (R04773, EC 6.1.1.10). Catalysed by methionyl-tRNA synthetase: MARS1 (100385002), MARS2 (100386407).
- D-Urobilinogen <=> Bilirubin beta-diglucuronide. Bilirubin beta-diglucuronide + 2 H2O + 3 Reduced acceptor <=> D-Urobilinogen + 2 D-Glucuronate + 3 Acceptor (R04979, EC 3.2.1.31). Catalysed by beta-glucuronidase: GUSB.
- GA1 <=> GA2. GA1 + H2O <=> GA2 + D-Galactose (R05112, EC 3.2.1.23). Catalysed by beta-galactosidase: GLB1.
- GA2 <=> Lactosylceramide. GA2 + H2O <=> Lactosylceramide + N-Acetyl-D-galactosamine (R03492, EC 3.2.1.52). Catalysed by hexosaminidase: HEXB, HEXA.
- trans-3-Chloroacrylic acid <=> trans-3-Chloroallyl aldehyde. trans-3-Chloroallyl aldehyde + H2O <=> trans-3-Chloroacrylic acid + 2 H+ (R05237, EC 1.2.1.3). Catalysed by aldehyde dehydrogenase (NAD+): ALDH2, ALDH1B1, ALDH16A1, ALDH3A2.
- trans-3-Chloroallyl aldehyde <=> trans-3-Chloro-2-propene-1-ol. trans-3-Chloro-2-propene-1-ol + NAD+ <=> trans-3-Chloroallyl aldehyde + NADH + H+ (R05233, EC 1.1.1.1). Catalysed by S-(hydroxymethyl)glutathione dehydrogenase / alcohol dehydrogenase: ADH5, 100411335.
- cis-3-Chloroacrylic acid <=> cis-3-Chloroallyl aldehyde. cis-3-Chloroallyl aldehyde + H2O <=> cis-3-Chloroacrylic acid + 2 H+ (R05238, EC 1.2.1.3). Catalysed by aldehyde dehydrogenase (NAD+): ALDH2, ALDH1B1, ALDH16A1, ALDH3A2.
- cis-3-Chloroallyl aldehyde <=> cis-3-Chloro-2-propene-1-ol. cis-3-Chloro-2-propene-1-ol + NAD+ <=> cis-3-Chloroallyl aldehyde + NADH + H+ (R05234, EC 1.1.1.1). Catalysed by S-(hydroxymethyl)glutathione dehydrogenase / alcohol dehydrogenase: ADH5, 100411335.
- Chloroacetic acid <=> Chloroacetaldehyde. Chloroacetaldehyde + NAD+ + H2O <=> Chloroacetic acid + NADH + H+ (R05286, EC 1.2.1.3). Catalysed by aldehyde dehydrogenase (NAD+): ALDH2, ALDH1B1, ALDH16A1, ALDH3A2.
- cis-2-Chloro-4-carboxymethylenebut-2-en-1,4-olide <=> 2-Chloromaleylacetate. cis-2-Chloro-4-carboxymethylenebut-2-en-1,4-olide + H2O <=> 2-Chloromaleylacetate (R05511, EC 3.1.1.45). Catalysed by carboxymethylenebutenolidase: CMBL.
- Reduced riboflavin <=> Riboflavin. Reduced riboflavin + NADP+ <=> Riboflavin + NADPH + H+ (R05707, EC 1.5.1.30). Catalysed by biliverdin reductase / flavin reductase: BLVRB.
- 1-Phosphatidyl-1D-myo-inositol 3,5-bisphosphate <=> 1-Phosphatidyl-1D-myo-inositol 3-phosphate. ATP + 1-Phosphatidyl-1D-myo-inositol 3-phosphate <=> ADP + 1-Phosphatidyl-1D-myo-inositol 3,5-bisphosphate (R05802, EC 2.7.1.150). Catalysed by 1-phosphatidylinositol-3-phosphate 5-kinase: PIKFYVE (100415724).
- Sialyl-Tn antigen <=> Tn antigen. CMP-N-acetylneuraminate + Tn antigen <=> CMP + Sialyl-Tn antigen (R05911, EC 2.4.3.3). Catalysed by alpha-N-acetylgalactosaminide alpha-2,6-sialyltransferase (sialyltransferase 7A): ST6GALNAC1.
- GT1aalpha <=> GD1a. CMP-N-acetylneuraminate + GD1a <=> CMP + GT1aalpha (R05945). Catalysed by N-acetylgalactosaminide alpha-2,6-sialyltransferase (sialyltransferase 7F): ST6GALNAC6 (100400822).
- GQ1balpha <=> GT1b. CMP-N-acetylneuraminate + GT1b <=> CMP + GQ1balpha (R05951). Catalysed by N-acetylgalactosaminide alpha-2,6-sialyltransferase (sialyltransferase 7F): ST6GALNAC6.
- GD1a <=> GM1b. CMP-N-acetylneuraminate + GM1b <=> CMP + GD1a (R05959, EC 2.4.3.7). Catalysed by N-acetylgalactosaminide alpha-2,6-sialyltransferase (sialyltransferase 7C): ST6GALNAC3; N-acetylgalactosaminide alpha-2,6-sialyltransferase (sialyltransferase 7D): ST6GALNAC4; N-acetylgalactosaminide alpha-2,6-sialyltransferase (sialyltransferase 7E): ST6GALNAC5 (100399326); N-acetylgalactosaminide alpha-2,6-sialyltransferase (sialyltransferase 7F): ST6GALNAC6.
- Forssman antigen <=> Globoside. UDP-N-acetyl-D-galactosamine + Globoside <=> UDP + Forssman antigen (R05965, EC 2.4.1.88). Catalysed by globoside alpha-N-acetylgalactosaminyltransferase: GBGT1.
- Forssman antigen <=> Globoside. H2O + Forssman antigen <=> N-Acetyl-D-galactosamine + Globoside (R05966, EC 3.2.1.49). Catalysed by alpha-N-acetylgalactosaminidase: NAGA (100397642).
- Globo-H <=> Galactosylgloboside. GDP-L-fucose + Galactosylgloboside <=> GDP + Globo-H (R05968, EC 2.4.1.69). Catalysed by galactoside 2-L-fucosyltransferase 1/2: FUT1, FUT2.
- Sialyl-3-paragloboside <=> IV3NeuAc,III3Fuc-nLc4Cer. GDP-L-fucose + Sialyl-3-paragloboside <=> GDP + IV3NeuAc,III3Fuc-nLc4Cer (R06075, EC 2.4.1.-). Catalysed by galactoside alpha-1,3-fucosyltransferase 4: FUT4; galactoside alpha-1,3-fucosyltransferase 7: FUT7 (100411843).
- Type IA glycolipid <=> IV2Fuc-Lc4Cer. UDP-N-acetyl-D-galactosamine + IV2Fuc-Lc4Cer <=> UDP + Type IA glycolipid (R06167, EC 2.4.1.40). Catalysed by histo-blood group ABO system transferase: ABO.
- Type II A antigen <=> IV2Fuc-nLc4Cer. UDP-N-acetyl-D-galactosamine + IV2Fuc-nLc4Cer <=> UDP + Type II A antigen (R06187, EC 2.4.1.40). Catalysed by histo-blood group ABO system transferase: ABO.
- Gal-TypeIIA glycolipid <=> Type IIIH glycolipid. GDP-L-fucose + Gal-TypeIIA glycolipid <=> GDP + Type IIIH glycolipid (R06031, EC 2.4.1.69). Catalysed by galactoside 2-L-fucosyltransferase 1/2: FUT1, FUT2.
- Type IIIH glycolipid <=> Type IIIA glycolipid. UDP-N-acetyl-D-galactosamine + Type IIIH glycolipid <=> UDP + Type IIIA glycolipid (R06197, EC 2.4.1.40). Catalysed by histo-blood group ABO system transferase: ABO.
- 20-HETE <=> Arachidonate. Arachidonate + [Reduced NADPH---hemoprotein reductase] + Oxygen <=> 20-HETE + [Oxidized NADPH---hemoprotein reductase] + H2O (R07041, EC 1.14.14.80). Catalysed by long-chain fatty acid omega-monooxygenase: CYP2U1 (100385449); long-chain fatty acid omega-monooxygenase: CYP4A11; phylloquinone omega-hydroxylase / docosahexaenoic acid omega-hydroxylase / leukotriene-B4 20-monooxygenase: 100411160, CYP4F2 (100412575).
- 11H-14,15-EETA <=> 15(S)-HPETE. 15(S)-HPETE <=> 11H-14,15-EETA (R07043, EC 1.14.14.1). Catalysed by cytochrome P450 family 2 subfamily C: 100391987; cytochrome P450 family 2 subfamily J: CYP2J2; cytochrome P450 family 2 subfamily C8: CYP2C8, 100402764.
- 15(S)-HPETE <=> Arachidonate. Arachidonate + Oxygen <=> 15(S)-HPETE (R01593, EC 1.13.11.33). Catalysed by arachidonate 15-lipoxygenase: ALOX15; arachidonate 15-lipoxygenase (second type) / 8-lipoxygenase (S-type): ALOX15B.
- 15(S)-HPETE <=> (15S)-15-Hydroxy-5,8,11-cis-13-trans-eicosatetraenoate. 2 Glutathione + 15(S)-HPETE <=> Glutathione disulfide + (15S)-15-Hydroxy-5,8,11-cis-13-trans-eicosatetraenoate + H2O (R07035, EC 1.11.1.12). Catalysed by phospholipid-hydroperoxide glutathione peroxidase: GPX4, 103791227.
- 15(S)-HPETE <=> 15H-11,12-EETA (R07042, EC 1.14.14.1). Catalysed by cytochrome P450 family 2 subfamily C: 100391987; cytochrome P450 family 2 subfamily J: CYP2J2; cytochrome P450 family 2 subfamily C8: CYP2C8, 100402764.
- 15H-11,12-EETA <=> 11,12,15-THETA. 15H-11,12-EETA + H2O <=> 11,12,15-THETA (R07044, EC 1.14.14.1). Catalysed by cytochrome P450 family 2 subfamily J: CYP2J2.
- 11H-14,15-EETA <=> 11,14,15-THETA. 11H-14,15-EETA + H2O <=> 11,14,15-THETA (R07045, EC 1.14.14.1). Catalysed by cytochrome P450 family 2 subfamily J: CYP2J2.
- 19(S)-HETE <=> Arachidonate. Arachidonate + [Reduced NADPH---hemoprotein reductase] + Oxygen <=> 19(S)-HETE + [Oxidized NADPH---hemoprotein reductase] + H2O (R07046, EC 1.14.14.1, 1.14.14.80, 1.14.14.-). Catalysed by cytochrome P450 family 2 subfamily E1: CYP2E1 (100397922); cytochrome P450 family 2 subfamily J: CYP2J2; long-chain fatty acid omega-monooxygenase: CYP2U1; long-chain fatty acid omega-monooxygenase: CYP4A11; cytochrome P450 family 2 subfamily C19: CYP2C19 (100389947).
- 9(10)-EpOME <=> Linoleate. Linoleate + Oxygen + NADPH + H+ <=> 9(10)-EpOME + NADP+ + H2O (R07055, EC 1.14.14.1, 1.14.14.-). Catalysed by cytochrome P450 family 1 subfamily A2: CYP1A2; cytochrome P450 family 2 subfamily C: 100391987; cytochrome P450 family 2 subfamily E1: CYP2E1; cytochrome P450 family 2 subfamily J: CYP2J2; cytochrome P450 family 3 subfamily A4: CYP3A4; cytochrome P450 family 2 subfamily C8: CYP2C8, 100402764; cytochrome P450 family 2 subfamily C19: CYP2C19.
- 12(13)-EpOME <=> Linoleate. Linoleate + Oxygen + NADPH + H+ <=> 12(13)-EpOME + NADP+ + H2O (R07056, EC 1.14.14.1, 1.14.14.-). Catalysed by cytochrome P450 family 1 subfamily A2: CYP1A2; cytochrome P450 family 2 subfamily C: 100391987; cytochrome P450 family 2 subfamily E1: CYP2E1; cytochrome P450 family 2 subfamily J: CYP2J2; cytochrome P450 family 3 subfamily A4: CYP3A4; cytochrome P450 family 2 subfamily C8: CYP2C8, 100402764; cytochrome P450 family 2 subfamily C19: CYP2C19.
- 1-(1-Alkenyl)-sn-glycero-3-phosphoethanolamine <=> O-1-Alk-1-enyl-2-acyl-sn-glycero-3-phosphoethanolamine. O-1-Alk-1-enyl-2-acyl-sn-glycero-3-phosphoethanolamine + H2O <=> 1-(1-Alkenyl)-sn-glycero-3-phosphoethanolamine + Carboxylate (R07379, EC 3.1.1.4). Catalysed by secretory phospholipase A2: PLA2G12B, PLA2G2E, PLA2G2A, PLA2G3, PLA2G10, PLA2G5, PLA2G2D, PLA2G2F, PLA2G1B; phospholipase B1, membrane-associated: PLB1; cytosolic phospholipase A2: PLA2G4F, PLA2G4D, PLA2G4E, PLA2G4A, PLA2G4B; calcium-independent phospholipase A2: PLA2G6; HRAS-like suppressor 3: PLAAT3.
- 1-(1-Alkenyl)-sn-glycero-3-phosphoethanolamine <=> 1-(1-Alkenyl)-sn-glycerol. 1-(1-Alkenyl)-sn-glycero-3-phosphoethanolamine + H2O <=> 1-(1-Alkenyl)-sn-glycerol + Ethanolamine phosphate (R07380, EC 3.1.4.-). Catalysed by ectonucleotide pyrophosphatase/phosphodiesterase family member 6: ENPP6 (100412799).
- 1-(1-Alkenyl)-sn-glycero-3-phosphoethanolamine <=> 1-(1-Alkenyl)-sn-glycero-3-phosphate. 1-(1-Alkenyl)-sn-glycero-3-phosphoethanolamine + H2O <=> 1-(1-Alkenyl)-sn-glycero-3-phosphate + Ethanolamine (R07388, EC 3.1.4.39). Catalysed by ectonucleotide pyrophosphatase/phosphodiesterase family member 2: ENPP2 (100397344); lysophospholipase D: GDPD3 (100392842), GDPD1 (100405476).
- 4-Fluoromuconolactone <=> 2-Maleylacetate. 4-Fluoromuconolactone + H2O <=> 2-Maleylacetate + Hydrofluoric acid (R08121, EC 3.1.1.45). Catalysed by carboxymethylenebutenolidase: CMBL.
- 9-cis-Retinol <=> 9-cis-Retinal. 9-cis-Retinol + NAD+ <=> 9-cis-Retinal + NADH + H+ (R08382, EC 1.1.1.315). Catalysed by 11-cis-retinol dehydrogenase / 3alpha-hydroxysteroid dehydrogenase: RDH5.
- 9-cis-Retinal <=> 9-cis-Retinoic acid. 9-cis-Retinal + Oxygen + H2O <=> 9-cis-Retinoic acid + Hydrogen peroxide (R08384, EC 1.2.3.1). Catalysed by aldehyde oxidase: AOX1, AOX2.
- 9-cis-Retinal <=> 9-cis-Retinoic acid. 9-cis-Retinal + NAD+ + H2O <=> 9-cis-Retinoic acid + NADH + H+ (R08385, EC 1.2.1.36). Catalysed by retinal dehydrogenase: ALDH1A3, ALDH1A1, ALDH1A2.
- 9-cis-Retinol <=> 9-cis-Retinal. 9-cis-Retinol + NADP+ <=> 9-cis-Retinal + NADPH + H+ (R08383, EC 1.1.1.-). Catalysed by dehydrogenase/reductase SDR family member 4: 100402504; retinol dehydrogenase 11: RDH11; retinol dehydrogenase 12: RDH12.
- 5alpha-Pregnane-3,20-dione <=> Allopregnanolone. 5alpha-Pregnane-3,20-dione + NADPH + H+ <=> Allopregnanolone + NADP+ (R08957, EC 1.1.1.213). Catalysed by aldo-keto reductase family 1 member C3: 100406962, 100409025, 100409384.
- Allopregnanolone <=> 5alpha-Pregnane-3alpha,17alpha-diol-20-one. Allopregnanolone + [Reduced NADPH---hemoprotein reductase] + Oxygen <=> 5alpha-Pregnane-3alpha,17alpha-diol-20-one + [Oxidized NADPH---hemoprotein reductase] + H2O (R13213, EC 1.14.14.19). Catalysed by steroid 17alpha-monooxygenase / 17alpha-hydroxyprogesterone deacetylase: CYP17A1.
- 5alpha-Pregnan-20alpha-ol-3-one <=> 5alpha-Pregnane-3alpha,20alpha-diol. 5alpha-Pregnan-20alpha-ol-3-one + NADPH + H+ <=> 5alpha-Pregnane-3alpha,20alpha-diol + NADP+ (R08960, EC 1.1.1.213). Catalysed by aldo-keto reductase family 1 member C3: 100406962, 100409025, 100409384.
- 5alpha-Pregnane-3alpha,20alpha-diol <=> Allopregnanolone. 5alpha-Pregnane-3alpha,20alpha-diol + NADP+ <=> Allopregnanolone + NADPH + H+ (R08959, EC 1.1.1.149). Catalysed by 20alpha/3alpha-hydroxysteroid dehydrogenase / dihydrodiol dehydrogenase: AKR1C1.
- N-Acetyl-D-galactosamine <=> N-Acetyl-alpha-D-galactosamine 1-phosphate. N-Acetyl-D-galactosamine + ATP <=> N-Acetyl-alpha-D-galactosamine 1-phosphate + ADP (R08967, EC 2.7.1.157). Catalysed by N-acetylgalactosamine kinase: GALK2 (100398615).
- Links Long-chain acyl-CoA and CoA. Long-chain acyl-CoA + H2O <=> Long-chain fatty acid + CoA (R09450, EC 3.1.2.2). Catalysed by acyl-coenzyme A thioesterase 1/2/4: ACOT4; acyl-coenzyme A thioesterase THEM4: THEM4 (100400243); acyl-coenzyme A thioesterase 7: ACOT7, 100409427; acyl-coenzyme A thioesterase THEM5: THEM5 (100393740); acyl-coenzyme A thioesterase MBLAC2: MBLAC2 (100411135).
- Prostaglandin F2alpha <=> Prostaglandin H2. Thioredoxin + Prostaglandin H2 <=> Thioredoxin disulfide + Prostaglandin F2alpha (R09506, EC 1.11.1.20). Catalysed by prostamide/prostaglandin F2alpha synthase: PRXL2B (100403434).
- FADH2 <=> FAD. FAD + NADPH + H+ <=> FADH2 + NADP+ (R09520, EC 1.5.1.30). Catalysed by biliverdin reductase / flavin reductase: BLVRB.
- Phosphatidylinositol-3,4,5-trisphosphate <=> 1-Phosphatidyl-1D-myo-inositol 3,4-bisphosphate. Phosphatidylinositol-3,4,5-trisphosphate + H2O <=> 1-Phosphatidyl-1D-myo-inositol 3,4-bisphosphate + Orthophosphate (R09827, EC 3.1.3.36, 3.1.3.86). Catalysed by inositol polyphosphate 5-phosphatase INPP5B/F: INPP5B, OCRL; phosphatidylinositol-3,4,5-trisphosphate 5-phosphatase 1: INPP5D (100400043); phosphatidylinositol-3,4,5-trisphosphate 5-phosphatase 2: INPPL1 (100396447); inositol polyphosphate 5-phosphatase INPP5E: INPP5E; synaptojanin: SYNJ1, SYNJ2.
- Leukotriene C4 <=> Leukotriene D4. Leukotriene C4 + H2O <=> Leukotriene D4 + L-Glutamate (R09875, EC 3.4.19.14). Catalysed by gamma-glutamyltranspeptidase / glutathione hydrolase / leukotriene-C4 hydrolase: GGT1, GGT5.
